GCF_001718795.1 (allons42/eBiota): Fatty Acid Degradation
Organism: an organism or community that the file does not name
3 reactions and 6 genes.
The model file names no subsystems; reactions are grouped by the subsystem or pathway that their identifiers have in BiGG, VMH, KEGG or MetaCyc, so a group may be only a fragment of its pathway.

1. Acyl-CoA dehydrogenase (butanoyl-CoA), EC 1.3.99.2
   Crotonoyl-CoA + H+ + Nicotinamide adenine dinucleotide - reduced → Butanoyl-CoA + Nicotinamide adenine dinucleotide  (cytosol)
   Genes: WP_069242000.1 or WP_069242908.1 or WP_069243087.1

2. Acyl-CoA dehydrogenase (hexanoyl-CoA), EC 1.3.1.44
   H+ + Trans-Hex-2-enoyl-CoA + Nicotinamide adenine dinucleotide - reduced → Hexanoyl-CoA (n-C6:0CoA) + Nicotinamide adenine dinucleotide  (cytosol)
   Genes: WP_069243087.1

3. Fatty acid  CoA ligase  tetradecanoate
   ATP + Coenzyme A + Tetradecanoate (n-C14:0) → AMP + Diphosphate + Tetradecanoyl-CoA (n-C14:0CoA)  (cytosol)
   Genes: WP_069240923.1 or WP_069241913.1 or WP_069242206.1

Genes: WP_069242000.1, WP_069242908.1, WP_069243087.1, WP_069240923.1, WP_069241913.1, WP_069242206.1